One subsystem of ecModel (SysBioChalmers/EnzymeConstrained_humanModels), a genome-scale metabolic model of Homo sapiens: 302 reactions and 46 genes (part 1 of 2).
The model file names no subsystems; reactions are grouped by the subsystem or pathway that their identifiers have in BiGG, VMH, KEGG or MetaCyc, so a group may be only a fragment of its pathway.

reaction | equation | compartment | EC | gene rule | PMID
oxidation of 4-OH-midazolam to 1,4-Dihydroxy-midazolam in hepatocytes (arm) | H+ + NADPH + O2 + 4-OH-midazolam -> pmet_14HMDZALThr | endoplasmic reticulum | - | CYP3A5 or CYP3A4 | -
oxidation of 1-OH-midazolam to 1,4-Dihydroxy-midazolam in hepatocytes (arm) | H+ + NADPH + O2 + 1'-OH-midazolam -> pmet_14HMDZhr | endoplasmic reticulum | - | CYP3A5 or CYP3A4 | -
glucuronidation of 1-OH-midazolam in enterocytes (No1) | UDP-glucuronate [endoplasmic reticulum] + 1'-OH-midazolam [endoplasmic reticulum] + 1.93992e-07 prot_P16662 [extracellular] -> H+ [endoplasmic reticulum] + UDP [endoplasmic reticulum] + 1'-OH-midazolam-glucuronide [endoplasmic reticulum] | several | - | UGT2B7 | -
glucuronidation of S-2-hydroxy ibuprofen (No1) | UDP-glucuronate [endoplasmic reticulum] + 2-hydroxy-S-ibuprofen [endoplasmic reticulum] + 1.93992e-07 prot_P16662 [extracellular] -> UDP [endoplasmic reticulum] + 2-hydroxy S-ibuprofen-glucuronide [endoplasmic reticulum] | several | - | UGT2B7 | -
glucuronidation of 4-OH-midazolam in enterocytes (No1) | UDP-glucuronate [endoplasmic reticulum] + 4-OH-midazolam [endoplasmic reticulum] + 1.93992e-07 prot_P16662 [extracellular] -> H+ [endoplasmic reticulum] + UDP [endoplasmic reticulum] + 4-OH-midazolam-glucuronide [endoplasmic reticulum] | several | - | UGT2B7 | -
oxidation of 6-exomethylene simvastatin to 6-beta-hydroxy carboxy simvastatin lactone form (arm) | NADPH + 2 O2 + 6'-exomethylene-simvastatin-lactone form -> pmet_6CSMVhep | endoplasmic reticulum | - | CYP2D6 or CYP3A5 or CYP2C8 or CYP3A4 | -
oxidation of 6-exomethylene simvastatin to 6-beta-hydroxy methyl simvastatin (arm) | H+ + H2O + NADPH + O2 + 6'-exomethylene-simvastatin-lactone form -> pmet_6HMSMVhep | endoplasmic reticulum | - | CYP2D6 or CYP3A5 or CYP2C8 or CYP3A4 | -
alternative pathway for formation of AM19 from AM1 in hepatocytes (arm) | H+ + NADPH + O2 + AM1 (cyclosporine) -> pmet_AM19CSALThr | endoplasmic reticulum | - | CYP3A5 or CYP3A4 | -
beta-glucuronidase of cerivastatin-M1-glucuronide to M1 form (No1) | H2O [endoplasmic reticulum] + cerivastatin-M1-glucuronide [endoplasmic reticulum] + 1.00644e-06 prot_P08236 [extracellular] -> glucuronate [endoplasmic reticulum] + cerivastatin-M1 [endoplasmic reticulum] | several | - | GUSB | -
hydroxylation of cerivastatin-M1 to M24 in hepatocytes (arm) | H+ + NADPH + O2 + cerivastatin-M1 -> pmet_CRVS1M24hc | endoplasmic reticulum | - | CYP2C8 or CYP3A4 | -
glucuronidation of cerivastatin-M1 (arm) | UDP-glucuronate + cerivastatin-M1 -> pmet_CVM1GLUChc | endoplasmic reticulum | - | UGT1A1 or UGT1A3 | -
beta-glucuronidase of cerivastatin-M23-glucuronide to M23 form (No1) | H2O [endoplasmic reticulum] + cerivastatin-M23-glucuronide [endoplasmic reticulum] + 1.00644e-06 prot_P08236 [extracellular] -> glucuronate [endoplasmic reticulum] + cerivastatin-M23 [endoplasmic reticulum] | several | - | GUSB | -
demethylation of cerivastatin-M23 to M24 in hepatocytes (arm) | 2 H+ + NADPH + O2 + SAH + cerivastatin-M23 -> pmet_CRVS23M24hc | endoplasmic reticulum | - | CYP2C8 or CYP3A4 | -
glucuronidation of cerivastatin-M23 (arm) | UDP-glucuronate + cerivastatin-M23 -> pmet_CVM23GLUChc | endoplasmic reticulum | - | UGT1A1 or UGT1A3 | -
beta-glucuronidation of simvastatin-acyl-glucuronide to simvastatin dihydroxy acid form (No1) | H2O [endoplasmic reticulum] + simvastatin-acyl-glucuronide [endoplasmic reticulum] + 1.00644e-06 prot_P08236 [extracellular] -> glucuronate [endoplasmic reticulum] + H+ [endoplasmic reticulum] + simvastatin dihydroxy acid form [endoplasmic reticulum] | several | - | GUSB | -
glucuronidation of the open acid form of simvastatin (arm) | UDP-glucuronate + simvastatin dihydroxy acid form -> pmet_SMVGLUChep | endoplasmic reticulum | - | UGT1A1 or UGT1A3 | -
uptake of 2-hydroxy-atorvastatin-acid into hepatocytes | HCO3- [cytosol] + 2-hydroxy-atorvastatin-acid / ortho-hydroxy-atorvastatin acid [extracellular] -> HCO3- [extracellular] + 2-hydroxy-atorvastatin-acid / ortho-hydroxy-atorvastatin acid [cytosol] | several | - | SLCO1B1 or SLCO2B1 | -
uptake of 2-hydroxy-atorvastatin-acid into hepatocytes (reversible) | HCO3- [extracellular] + 2-hydroxy-atorvastatin-acid / ortho-hydroxy-atorvastatin acid [cytosol] -> HCO3- [cytosol] + 2-hydroxy-atorvastatin-acid / ortho-hydroxy-atorvastatin acid [extracellular] | several | - | SLCO1B1 or SLCO2B1 | -
uptake of 2-hydroxy-atorvastatin-lactone into hepatocytes | HCO3- [cytosol] + 2-hydroxy-atorvastatin-lactone / ortho-hydroxy-atorvastatin lactone [extracellular] -> HCO3- [extracellular] + 2-hydroxy-atorvastatin-lactone / ortho-hydroxy-atorvastatin lactone [cytosol] | several | - | SLCO1B1 or SLCO2B1 | -
uptake of 2-hydroxy-atorvastatin-lactone into hepatocytes (reversible) | HCO3- [extracellular] + 2-hydroxy-atorvastatin-lactone / ortho-hydroxy-atorvastatin lactone [cytosol] -> HCO3- [cytosol] + 2-hydroxy-atorvastatin-lactone / ortho-hydroxy-atorvastatin lactone [extracellular] | several | - | SLCO1B1 or SLCO2B1 | -
uptake of 3-alpha-5-beta-dihydroxy pravastatin by hepatocytes | HCO3- [cytosol] + 3'-alpha,5'beta-dihydroxy-pravastatin / 3'-alpha5'beta6'beta-trihydroxy pravastatin [extracellular] -> HCO3- [extracellular] + 3'-alpha,5'beta-dihydroxy-pravastatin / 3'-alpha5'beta6'beta-trihydroxy pravastatin [cytosol] | several | - | SLCO1B1 or SLCO2B1 | -
uptake of 3-alpha-5-beta-dihydroxy pravastatin by hepatocytes (reversible) | HCO3- [extracellular] + 3'-alpha,5'beta-dihydroxy-pravastatin / 3'-alpha5'beta6'beta-trihydroxy pravastatin [cytosol] -> HCO3- [cytosol] + 3'-alpha,5'beta-dihydroxy-pravastatin / 3'-alpha5'beta6'beta-trihydroxy pravastatin [extracellular] | several | - | SLCO1B1 or SLCO2B1 | -
uptake of 3-hydroxy pravastatin by hepatocytes | HCO3- [cytosol] + 3'-S-hydroxy-pravastatin [extracellular] -> HCO3- [extracellular] + 3'-S-hydroxy-pravastatin [cytosol] | several | - | SLCO1B1 or SLCO2B1 | -
efflux of 3-S-hydroxy-pravastatin into bile | ATP [cytosol] + H2O [cytosol] + 3'-S-hydroxy-pravastatin [cytosol] -> ADP [cytosol] + H+ [cytosol] + Pi [cytosol] + 3'-S-hydroxy-pravastatin [extracellular] | several | - | ABCC2 or ABCB11 or ABCG2 | -
3HPVSCOAhc | ATP + CoA + 3'-S-hydroxy-pravastatin -> AMP + PPi + 3'-S-hydroxy-pravastatin-CoA | cytosol | - | - | -
3HPVSCOAitx | 3'-S-hydroxy-pravastatin-CoA [cytosol] -> 3'-S-hydroxy-pravastatin-CoA [peroxisome] | several | - | - | -
3HPVSCOAitx (reversible) | 3'-S-hydroxy-pravastatin-CoA [peroxisome] -> 3'-S-hydroxy-pravastatin-CoA [cytosol] | several | - | - | -
3HPVSCOAitm (reversible) | 3'-S-hydroxy-pravastatin-CoA [cytosol] -> 3'-S-hydroxy-pravastatin-CoA [mitochondria] | several | - | - | -
3HPVSCOAitm | 3'-S-hydroxy-pravastatin-CoA [mitochondria] -> 3'-S-hydroxy-pravastatin-CoA [cytosol] | several | - | - | -
beta oxidation of 3-S-hydroxy-pravastatin-CoA to tatranor-CoA derivative in hepatocytes, mitochondria (arm) | 2 CoA + 2 FAD + 2 H2O + 2 NAD+ + 3'-S-hydroxy-pravastatin-CoA -> pmet_3HPVSTETCOAhcm | mitochondria | - | ACADVL or HADHA or HADHB | -
beta oxidation of 3-S-hydroxy-pravastatin-CoA to tetranor-CoA in hepatocytes, peroxisomes (arm) | 2 CoA + 2 H2O + 2 NAD+ + O2 + 3'-S-hydroxy-pravastatin-CoA -> pmet_3HPVSTETCOAhcx | peroxisome | - | ACAA1 or EHHADH or HSD17B4 or ACOX1 | -
uptake of 3-hydroxy pravastatin by hepatocytes (reversible) | HCO3- [extracellular] + 3'-S-hydroxy-pravastatin [cytosol] -> HCO3- [cytosol] + 3'-S-hydroxy-pravastatin [extracellular] | several | - | SLCO1B1 or SLCO2B1 | -
uptake of 3-alpha-iso-pravastatin by hepatocytes | HCO3- [cytosol] + 3-alpha-iso-pravastatin [extracellular] -> HCO3- [extracellular] + 3-alpha-iso-pravastatin [cytosol] | several | - | SLCO1B1 or SLCO2B1 | -
efflux of 3-alpha-iso-pravastatin into bile | ATP [cytosol] + H2O [cytosol] + 3-alpha-iso-pravastatin [cytosol] -> ADP [cytosol] + H+ [cytosol] + Pi [cytosol] + 3-alpha-iso-pravastatin [extracellular] | several | - | ABCC2 or ABCB11 or ABCG2 | -
uptake of 3-alpha-iso-pravastatin by hepatocytes (reversible) | HCO3- [extracellular] + 3-alpha-iso-pravastatin [cytosol] -> HCO3- [cytosol] + 3-alpha-iso-pravastatin [extracellular] | several | - | SLCO1B1 or SLCO2B1 | -
uptake of 4-hydroxy-atorvastatin-acid into hepatocytes | HCO3- [cytosol] + 4-hydroxy-atorvastatin-acid / para-hydroxy-atorvastatin acid [extracellular] -> HCO3- [extracellular] + 4-hydroxy-atorvastatin-acid / para-hydroxy-atorvastatin acid [cytosol] | several | - | SLCO1B1 or SLCO2B1 | -
uptake of 4-hydroxy-atorvastatin-acid into hepatocytes (reversible) | HCO3- [extracellular] + 4-hydroxy-atorvastatin-acid / para-hydroxy-atorvastatin acid [cytosol] -> HCO3- [cytosol] + 4-hydroxy-atorvastatin-acid / para-hydroxy-atorvastatin acid [extracellular] | several | - | SLCO1B1 or SLCO2B1 | -
uptake of 4-hydroxy-atorvastatin-lactone into hepatocytes | HCO3- [cytosol] + 4-hydroxy-atorvastatin-lactone / para-hydroxy-atorvastatin lactone [extracellular] -> HCO3- [extracellular] + 4-hydroxy-atorvastatin-lactone / para-hydroxy-atorvastatin lactone [cytosol] | several | - | SLCO1B1 or SLCO2B1 | -
uptake of 4-hydroxy-atorvastatin-lactone into hepatocytes (reversible) | HCO3- [extracellular] + 4-hydroxy-atorvastatin-lactone / para-hydroxy-atorvastatin lactone [cytosol] -> HCO3- [cytosol] + 4-hydroxy-atorvastatin-lactone / para-hydroxy-atorvastatin lactone [extracellular] | several | - | SLCO1B1 or SLCO2B1 | -
uptake of 6-epi-pravastatin by hepatocytes | HCO3- [cytosol] + 6-epipravastatin [extracellular] -> HCO3- [extracellular] + 6-epipravastatin [cytosol] | several | - | SLCO1B1 or SLCO2B1 | -
efflux of 6-epipravastatin into bile | ATP [cytosol] + H2O [cytosol] + 6-epipravastatin [cytosol] -> ADP [cytosol] + H+ [cytosol] + Pi [cytosol] + 6-epipravastatin [extracellular] | several | - | ABCC2 or ABCB11 or ABCG2 | -
uptake of 6-epi-pravastatin by hepatocytes (reversible) | HCO3- [extracellular] + 6-epipravastatin [cytosol] -> HCO3- [cytosol] + 6-epipravastatin [extracellular] | several | - | SLCO1B1 or SLCO2B1 | -
uptake of atorvastatin by enterocytes | HCO3- [cytosol] + atorvastatin-acid [extracellular] -> HCO3- [extracellular] + atorvastatin-acid [cytosol] | several | - | SLCO2B1 | -
ATVACIDitr | atorvastatin-acid [cytosol] -> atorvastatin-acid [endoplasmic reticulum] | several | - | - | -
ATVACIDitr (reversible) | atorvastatin-acid [endoplasmic reticulum] -> atorvastatin-acid [cytosol] | several | - | - | -
uptake of atorvastatin by enterocytes by MCT1 (reversible) | H+ [cytosol] + atorvastatin-acid [cytosol] -> H+ [extracellular] + atorvastatin-acid [extracellular] | several | - | SLC16A1 | -
uptake of atorvastatin by enterocytes by MCT1 | H+ [extracellular] + atorvastatin-acid [extracellular] -> H+ [cytosol] + atorvastatin-acid [cytosol] | several | - | SLC16A1 | -
uptake of atorvastatin by enterocytes (reversible) | HCO3- [extracellular] + atorvastatin-acid [cytosol] -> HCO3- [cytosol] + atorvastatin-acid [extracellular] | several | - | SLCO2B1 | -
uptake of atorvastatin-lactone into hepatocytes | HCO3- [cytosol] + atorvastatin-lactone [extracellular] -> HCO3- [extracellular] + atorvastatin-lactone [cytosol] | several | - | SLCO1B1 or SLCO2B1 | -
ATVLACitr | atorvastatin-lactone [cytosol] -> atorvastatin-lactone [endoplasmic reticulum] | several | - | - | -
ATVLACitr (reversible) | atorvastatin-lactone [endoplasmic reticulum] -> atorvastatin-lactone [cytosol] | several | - | - | -
uptake of atorvastatin-lactone into hepatocytes (reversible) | HCO3- [extracellular] + atorvastatin-lactone [cytosol] -> HCO3- [cytosol] + atorvastatin-lactone [extracellular] | several | - | SLCO1B1 or SLCO2B1 | -
cerivastatin uptake by hepatocytes | HCO3- [cytosol] + cerivastatin [extracellular] -> HCO3- [extracellular] + cerivastatin [cytosol] | several | - | SLCO1B1 | -
CRVSitr | cerivastatin [cytosol] -> cerivastatin [endoplasmic reticulum] | several | - | - | -
CRVSitr (reversible) | cerivastatin [endoplasmic reticulum] -> cerivastatin [cytosol] | several | - | - | -
cerivastatin uptake by hepatocytes (reversible) | HCO3- [extracellular] + cerivastatin [cytosol] -> HCO3- [cytosol] + cerivastatin [extracellular] | several | - | SLCO1B1 | -
uptake of fluvastatin by enterocytes | HCO3- [cytosol] + fluvastatin [extracellular] -> HCO3- [extracellular] + fluvastatin [cytosol] | several | - | SLCO2B1 | -
FVSitx | fluvastatin [cytosol] -> fluvastatin [peroxisome] | several | - | - | -
FVSitx (reversible) | fluvastatin [peroxisome] -> fluvastatin [cytosol] | several | - | - | -
FVSCOAhc | ATP + CoA + fluvastatin -> AMP + PPi + fluvastatin-CoA form | cytosol | - | - | -
FVSCOAitx | fluvastatin-CoA form [cytosol] -> fluvastatin-CoA form [peroxisome] | several | - | - | -
FVSCOAitx (reversible) | fluvastatin-CoA form [peroxisome] -> fluvastatin-CoA form [cytosol] | several | - | - | -
beta oxidation (4 cycles) & CYP oxidation of fluvastatin-CoA to des-isoproylpropionic-acid-fluvastatin-CoA in hepatocytes (arm) | 4 CoA + 4 NAD+ + NADPH + 2 O2 + fluvastatin-CoA form -> pmet_PROFVSCOAhc | peroxisome | - | ACAA1 or EHHADH or HSD17B4 or CYP2C9 or ACOX1 | -
FVSitr | fluvastatin [cytosol] -> fluvastatin [endoplasmic reticulum] | several | - | - | -
FVSitr (reversible) | fluvastatin [endoplasmic reticulum] -> fluvastatin [cytosol] | several | - | - | -
uptake of fluvastatin by enterocytes (reversible) | HCO3- [extracellular] + fluvastatin [cytosol] -> HCO3- [cytosol] + fluvastatin [extracellular] | several | - | SLCO2B1 | -
uptake of pitavastatin by enterocytes | HCO3- [cytosol] + pitavastatin [extracellular] -> HCO3- [extracellular] + pitavastatin [cytosol] | several | - | SLCO1A2 or SLCO2B1 | -
uptake of pitavastatin by enterocytes (reversible) | HCO3- [extracellular] + pitavastatin [cytosol] -> HCO3- [cytosol] + pitavastatin [extracellular] | several | - | SLCO1A2 or SLCO2B1 | -
uptake of pravastatin by enterocytes | HCO3- [cytosol] + pravastatin [extracellular] -> HCO3- [extracellular] + pravastatin [cytosol] | several | - | SLCO2B1 | -
uptake of pravastatin by enterocytes (reversible) | HCO3- [extracellular] + pravastatin [cytosol] -> HCO3- [cytosol] + pravastatin [extracellular] | several | - | SLCO2B1 | -
uptake of rosuvastatin by enterocytes | HCO3- [cytosol] + rosuvastatin [extracellular] -> HCO3- [extracellular] + rosuvastatin [cytosol] | several | - | SLCO1A2 or SLCO2B1 | -
uptake of rosuvastatin by enterocytes (reversible) | HCO3- [extracellular] + rosuvastatin [cytosol] -> HCO3- [cytosol] + rosuvastatin [extracellular] | several | - | SLCO1A2 or SLCO2B1 | -
uptake of simvastatin by hepatocytes | HCO3- [cytosol] + simvastatin lactone form [extracellular] -> HCO3- [extracellular] + simvastatin lactone form [cytosol] | several | - | SLCO1B1 | -
uptake of simvastatin by hepatocytes (reversible) | HCO3- [extracellular] + simvastatin lactone form [cytosol] -> HCO3- [cytosol] + simvastatin lactone form [extracellular] | several | - | SLCO1B1 | -
SMVitr | simvastatin lactone form [cytosol] -> simvastatin lactone form [endoplasmic reticulum] | several | - | - | -
SMVitr (reversible) | simvastatin lactone form [endoplasmic reticulum] -> simvastatin lactone form [cytosol] | several | - | - | -
efflux of simvastatin by P-gp from the enterocytes into lumen (No1) | ATP [cytosol] + H2O [cytosol] + simvastatin lactone form [cytosol] + 9.4162e-05 prot_P08183 [extracellular] -> ADP [cytosol] + H+ [cytosol] + Pi [cytosol] + simvastatin lactone form [extracellular] | several | - | ABCB1 | -
conversion of simvastatin pro-drug to active form (No1) | H2O [cytosol] + simvastatin lactone form [cytosol] + 2.20109e-08 prot_Q15166 [extracellular] -> H+ [cytosol] + simvastatin dihydroxy acid form [cytosol] | several | - | PON3 | -
efflux of simvastatin dihydroxy acid form into bile (No1) | ATP [cytosol] + H2O [cytosol] + simvastatin dihydroxy acid form [cytosol] + 9.4162e-05 prot_P08183 [extracellular] -> ADP [cytosol] + H+ [cytosol] + Pi [cytosol] + simvastatin dihydroxy acid form [extracellular] | several | - | ABCB1 | -
formation of 3,5-dihydrodoil simvastatin (arm) | H+ + NADPH + O2 + simvastatin lactone form -> pmet_35DSMVhep | endoplasmic reticulum | - | CYP2D6 or CYP3A5 or CYP2C8 or CYP3A4 | -
oxidation of simvastatin to 6-beta-hydroxy simvastatin (arm) | H+ + NADPH + O2 + simvastatin lactone form -> pmet_6HSMVhep | endoplasmic reticulum | - | CYP2D6 or CYP3A5 or CYP2C8 or CYP3A4 | -
oxidation of simvastatin to 6-exomethylene lactone form (arm) | H+ + NADPH + O2 + simvastatin lactone form -> pmet_6MSMVhep | endoplasmic reticulum | - | CYP2D6 or CYP3A5 or CYP2C8 or CYP3A4 | -
efflux of rosuvastatin by BCRP from the enterocytes into lumen | ATP [cytosol] + H2O [cytosol] + rosuvastatin [cytosol] -> ADP [cytosol] + H+ [cytosol] + Pi [cytosol] + rosuvastatin [extracellular] | several | - | ABCG2 | -
RSVitr | rosuvastatin [cytosol] -> rosuvastatin [endoplasmic reticulum] | several | - | - | -
glucuronidation of rosuvastatin in hepatocytes | 2 UDP-glucuronate + rosuvastatin -> 2 UDP + rosuvastatin-glucuronide | endoplasmic reticulum | - | - | -
spontaneous conversion to rosuvastatin-5S-lactone in hepatocytes | rosuvastatin-glucuronide -> 2 glucuronate + rosuvastatin-5S-lactone | endoplasmic reticulum | - | - | -
RSVLACitr (reversible) | rosuvastatin-5S-lactone [endoplasmic reticulum] -> rosuvastatin-5S-lactone [cytosol] | several | - | - | -
efflux of rosuvastatin-5S-lactone into bile | ATP [cytosol] + H2O [cytosol] + rosuvastatin-5S-lactone [cytosol] -> ADP [cytosol] + H+ [cytosol] + Pi [cytosol] + rosuvastatin-5S-lactone [extracellular] | several | - | ABCG2 | -
RSVLACitr | rosuvastatin-5S-lactone [cytosol] -> rosuvastatin-5S-lactone [endoplasmic reticulum] | several | - | - | -
conversion of lactone to open acid form of rosuvastatin (No1) | 2 H2O [cytosol] + rosuvastatin-5S-lactone [cytosol] + 2.20109e-08 prot_Q15166 [extracellular] -> 2 H+ [cytosol] + rosuvastatin [cytosol] | several | - | PON3 | -
RSVitr (reversible) | rosuvastatin [endoplasmic reticulum] -> rosuvastatin [cytosol] | several | - | - | -
demethylation of rosuvastatin in hepatocytes (No1) | H+ [endoplasmic reticulum] + NADPH [endoplasmic reticulum] + O2 [endoplasmic reticulum] + 2 SAH [endoplasmic reticulum] + rosuvastatin [endoplasmic reticulum] + 1.17702e-05 prot_P11712 [extracellular] -> H2O2 [endoplasmic reticulum] + NADP+ [endoplasmic reticulum] + 2 SAM [endoplasmic reticulum] + N-desmethyl-rosuvastatin [endoplasmic reticulum] | several | - | CYP2C9 | -
NDERSVitr (reversible) | N-desmethyl-rosuvastatin [endoplasmic reticulum] -> N-desmethyl-rosuvastatin [cytosol] | several | - | - | -
efflux of N-desmethyl-rosuvastatin into bile | ATP [cytosol] + H2O [cytosol] + N-desmethyl-rosuvastatin [cytosol] -> ADP [cytosol] + H+ [cytosol] + Pi [cytosol] + N-desmethyl-rosuvastatin [extracellular] | several | - | ABCG2 | -
NDERSVitr | N-desmethyl-rosuvastatin [cytosol] -> N-desmethyl-rosuvastatin [endoplasmic reticulum] | several | - | - | -
pravastatin efflux into lumen for excretion into feces | ATP [cytosol] + H2O [cytosol] + pravastatin [cytosol] -> ADP [cytosol] + H+ [cytosol] + Pi [cytosol] + pravastatin [extracellular] | several | - | ABCC2 or ABCG2 | -
PVSitr | pravastatin [cytosol] -> pravastatin [endoplasmic reticulum] | several | - | - | -
PVSitr (reversible) | pravastatin [endoplasmic reticulum] -> pravastatin [cytosol] | several | - | - | -
conversion of pravastatin to 3-alpha-5-beta-dihydroxy pravastatin in entercoytes (No1) | H+ [endoplasmic reticulum] + 2 NADPH [endoplasmic reticulum] + 2 O2 [endoplasmic reticulum] + pravastatin [endoplasmic reticulum] + 4.3573e-05 prot_P08684 [extracellular] -> 2 H2O [endoplasmic reticulum] + 2 NADP+ [endoplasmic reticulum] + 3'-alpha,5'beta-dihydroxy-pravastatin / 3'-alpha5'beta6'beta-trihydroxy pravastatin [endoplasmic reticulum] | several | - | CYP3A4 | -
oxidation of pravastatin to 3-hydroxy pravastatin in hepatocytes (arm) | H+ + NADPH + O2 + pravastatin -> pmet_3HPVShc | endoplasmic reticulum | - | CYP3A4 or CYP4F2 or CYP4F3 | -
oxidation of pravastatin to desacyl pravastatin in hepatocytes (No1) | 6 H+ [endoplasmic reticulum] + NADPH [endoplasmic reticulum] + 5 SAH [endoplasmic reticulum] + pravastatin [endoplasmic reticulum] + 2.17865e-05 prot_P08684 [extracellular] -> 2 H2O [endoplasmic reticulum] + NADP+ [endoplasmic reticulum] + 5 SAM [endoplasmic reticulum] + desacyl dehydro-pravastatin [endoplasmic reticulum] | several | - | CYP3A4 | -
DSPVSitr | desacyl dehydro-pravastatin [endoplasmic reticulum] -> desacyl dehydro-pravastatin [cytosol] | several | - | - | -
efflux of desacyl dehydro-pravastatin into bile | ATP [cytosol] + H2O [cytosol] + desacyl dehydro-pravastatin [cytosol] -> ADP [cytosol] + H+ [cytosol] + Pi [cytosol] + desacyl dehydro-pravastatin [extracellular] | several | - | ABCC2 or ABCB11 or ABCG2 | -
DSPVSitr (reversible) | desacyl dehydro-pravastatin [cytosol] -> desacyl dehydro-pravastatin [endoplasmic reticulum] | several | - | - | -
formation of triol metabolite of pravastatin in hepatocytes (No1) | 2 H+ [endoplasmic reticulum] + 2 NADPH [endoplasmic reticulum] + 2 O2 [endoplasmic reticulum] + pravastatin [endoplasmic reticulum] + 4.3573e-05 prot_P08684 [extracellular] -> H2O2 [endoplasmic reticulum] + 2 NADP+ [endoplasmic reticulum] + triol metabolite of pravastatin [endoplasmic reticulum] | several | - | CYP3A4 | -
oxidation of triol metabolite to 3-keto-5,6,-dihydroxy-pravastatin in hepatocytes (No1) | H+ [endoplasmic reticulum] + NADPH [endoplasmic reticulum] + O2 [endoplasmic reticulum] + triol metabolite of pravastatin [endoplasmic reticulum] + 2.17865e-05 prot_P08684 [extracellular] -> 2 H2O [endoplasmic reticulum] + NADP+ [endoplasmic reticulum] + 3-keto-5,6,-dihydroxy-pravastatin [endoplasmic reticulum] | several | - | CYP3A4 | -
efflux of pitavastatin by BCRP from the enterocytes into lumen | ATP [cytosol] + H2O [cytosol] + pitavastatin [cytosol] -> ADP [cytosol] + H+ [cytosol] + Pi [cytosol] + pitavastatin [extracellular] | several | - | ABCG2 | -
PTVSTitr | pitavastatin [cytosol] -> pitavastatin [endoplasmic reticulum] | several | - | - | -
PTVSTitr (reversible) | pitavastatin [endoplasmic reticulum] -> pitavastatin [cytosol] | several | - | - | -
glucuronidation of pitavastatin in hepatocytes (No1) | 2 UDP-glucuronate [endoplasmic reticulum] + pitavastatin [endoplasmic reticulum] + 1.93992e-07 prot_P16662 [extracellular] -> 2 UDP [endoplasmic reticulum] + pitavastatin-glucuronide [endoplasmic reticulum] | several | - | UGT2B7 | -
spontaneous conversion of glucuronide to lactone form of pitavastatin in hepatocytes | pitavastatin-glucuronide -> 2 glucuronate + pitavastatin-lactone | endoplasmic reticulum | - | - | -
hydrolysis of latone to free acid form of pitavastatin in hepatocytes (No1) | 2 H2O [endoplasmic reticulum] + pitavastatin-lactone [endoplasmic reticulum] + 2.20109e-08 prot_Q15166 [extracellular] -> 2 H+ [endoplasmic reticulum] + pitavastatin [endoplasmic reticulum] | several | - | PON3 | -
oxidation of pitavastatin to pitavastatin-M13 in hepatocytes (arm) | H+ + NADPH + 2 O2 + pitavastatin -> pmet_PTVSTM13hr | endoplasmic reticulum | - | CYP2C9 or CYP2C8 | -
oxidation of pitavastatin to pitavastatin-M3 in hepatocytes (No1) | O2 [endoplasmic reticulum] + pitavastatin [endoplasmic reticulum] + 0.00222222 prot_P08684 [extracellular] -> 2 H2O [endoplasmic reticulum] + pitavastatin-M3 [endoplasmic reticulum] | several | - | CYP3A4 | -
PTVSTM3itr (reversible) | pitavastatin-M3 [endoplasmic reticulum] -> pitavastatin-M3 [cytosol] | several | - | - | -
efflux of pitavastatin-M3 into bile | ATP [cytosol] + H2O [cytosol] + pitavastatin-M3 [cytosol] -> ADP [cytosol] + H+ [cytosol] + Pi [cytosol] + pitavastatin-M3 [extracellular] | several | - | ABCG2 | -
PTVSTM3itr | pitavastatin-M3 [cytosol] -> pitavastatin-M3 [endoplasmic reticulum] | several | - | - | -
oxidation of fluvastatin to 5-hydroxy-fluvastatin in hepatocytes (arm) | H+ + NADPH + O2 + fluvastatin -> pmet_5OHFVShc | endoplasmic reticulum | - | CYP2D6 or CYP2C9 or CYP2C8 or CYP3A4 | -
oxidation of fluvastatin to 6-hydroxy-fluvastatin in hepatocytes (No1) | H+ [endoplasmic reticulum] + NADPH [endoplasmic reticulum] + O2 [endoplasmic reticulum] + fluvastatin [endoplasmic reticulum] + 1.17702e-05 prot_P11712 [extracellular] -> H2O [endoplasmic reticulum] + NADP+ [endoplasmic reticulum] + 6-hydroxy-fluvastatin [endoplasmic reticulum] | several | - | CYP2C9 | -
oxidation of fluvastatin to N-desisopropyl-fluvastatin in hepatocytes (No1) | 4 H+ [endoplasmic reticulum] + NADPH [endoplasmic reticulum] + O2 [endoplasmic reticulum] + 3 SAH [endoplasmic reticulum] + fluvastatin [endoplasmic reticulum] + 1.17702e-05 prot_P11712 [extracellular] -> H2O2 [endoplasmic reticulum] + NADP+ [endoplasmic reticulum] + 3 SAM [endoplasmic reticulum] + N-desisopropyl-fluvastatin [endoplasmic reticulum] | several | - | CYP2C9 | -
formation of deoxy-fluvastatin-dinor (arm) | CoA + H2O + NAD+ + fluvastatin -> pmet_DEOXFVShc | peroxisome | - | ACAA1 or EHHADH or HSD17B4 or ACOX1 | -
efflux of cerivastatin by P-gp or BCRP from the enterocytes into lumen (arm) | ATP + H2O + cerivastatin -> pmet_CRVSATPtu | cytosol | - | ABCB1 or ABCG2 | -
demethylation of cerivastatin to M1 in hepatocytes (arm) | 2 H+ + NADPH + O2 + SAH + cerivastatin -> pmet_CRVSM1hc | endoplasmic reticulum | - | CYP2C8 or CYP3A4 | -
hydroxylation of cerivastatin to M23 in hepatocytes (No1) | H+ [endoplasmic reticulum] + NADPH [endoplasmic reticulum] + O2 [endoplasmic reticulum] + cerivastatin [endoplasmic reticulum] + 2.17865e-05 prot_P10632 [extracellular] -> H2O [endoplasmic reticulum] + NADP+ [endoplasmic reticulum] + cerivastatin-M23 [endoplasmic reticulum] | several | - | CYP2C8 | -
conversion of lactone to acid form of atorvastatin in hepatocytes (No1) | H2O [cytosol] + atorvastatin-lactone [cytosol] + 2.20109e-08 prot_Q15166 [extracellular] -> H+ [cytosol] + atorvastatin-acid [cytosol] | several | - | PON3 | -
efflux of atorvastatin acid by P-gp from the enterocytes into lumen (No1) | ATP [cytosol] + H2O [cytosol] + atorvastatin-acid [cytosol] + 9.4162e-05 prot_P08183 [extracellular] -> ADP [cytosol] + H+ [cytosol] + Pi [cytosol] + atorvastatin-acid [extracellular] | several | - | ABCB1 | -
efflux of atorvastatin lactone by P-gp from the enterocytes into lumen (No1) | ATP [cytosol] + H2O [cytosol] + atorvastatin-lactone [cytosol] + 9.4162e-05 prot_P08183 [extracellular] -> ADP [cytosol] + H+ [cytosol] + Pi [cytosol] + atorvastatin-lactone [extracellular] | several | - | ABCB1 | -
oxidation of atorvastatin lactone to 2-hydroxy-atorvastatin-lactone in hepatocytes (arm) | H+ + NADPH + O2 + atorvastatin-lactone -> pmet_2HATVLACOXDhc | endoplasmic reticulum | - | CYP3A5 or CYP3A4 | -
oxidation of atorvastatin lactone to 4-hydroxy-atorvastatin-lactone in hepatocytes (arm) | H+ + NADPH + O2 + atorvastatin-lactone -> pmet_4HATVLACOXDhc | endoplasmic reticulum | - | CYP3A5 or CYP3A4 | -
glucuronidation of atorvastatin lactone to atorvastain lactone ether glucuronide (G3) in hepatocytes (No1) | UDP-glucuronate [endoplasmic reticulum] + atorvastatin-lactone [endoplasmic reticulum] + 1.93992e-07 prot_P16662 [extracellular] -> H+ [endoplasmic reticulum] + UDP [endoplasmic reticulum] + atorvastatin-lactone-ether-glucuronide / G3 [endoplasmic reticulum] | several | - | UGT2B7 | -
oxidation of atorvastatin acid to 2-hydroxy-atorvastatin-acid in hepatocytes (arm) | H+ + NADPH + O2 + atorvastatin-acid -> pmet_2HATVACIDOXDhc | endoplasmic reticulum | - | CYP3A5 or CYP2C8 or CYP3A4 | -
oxidation of atorvastatin acid to 4-hydroxy-atorvastatin-acid in hepatocytes (arm) | H+ + NADPH + O2 + atorvastatin-acid -> pmet_4HATVACIDOXDhc | endoplasmic reticulum | - | CYP3A5 or CYP2C8 or CYP3A4 | -
glucuronidation of atorvastatin to atorvastatin acyl glucuronide (G2) in hepatocytes (No1) | UDP-glucuronate [endoplasmic reticulum] + atorvastatin-acid [endoplasmic reticulum] + 1.93992e-07 prot_P16662 [extracellular] -> UDP [endoplasmic reticulum] + atorvastatin-acyl-glucuronide / G2 [endoplasmic reticulum] | several | - | UGT2B7 | -
4HATVLACitr (reversible) | 4-hydroxy-atorvastatin-lactone / para-hydroxy-atorvastatin lactone [cytosol] -> 4-hydroxy-atorvastatin-lactone / para-hydroxy-atorvastatin lactone [endoplasmic reticulum] | several | - | - | -
4HATVLACitr | 4-hydroxy-atorvastatin-lactone / para-hydroxy-atorvastatin lactone [endoplasmic reticulum] -> 4-hydroxy-atorvastatin-lactone / para-hydroxy-atorvastatin lactone [cytosol] | several | - | - | -
conversion of 4-hydroxy-atorvastatin-lactone to its acid form in hepatocytes (No1) | H2O [cytosol] + 4-hydroxy-atorvastatin-lactone / para-hydroxy-atorvastatin lactone [cytosol] + 2.20109e-08 prot_Q15166 [extracellular] -> H+ [cytosol] + 4-hydroxy-atorvastatin-acid / para-hydroxy-atorvastatin acid [cytosol] | several | - | PON3 | -
efflux of 4-hydroxy-atorvastatin-acid into bile (arm) | ATP + H2O + 4-hydroxy-atorvastatin-acid / para-hydroxy-atorvastatin acid -> pmet_4HATVACIDteb | cytosol | - | ABCC2 or ABCB1 | -
efflux of 4-hydroxy-atorvastatin-lactone into bile (arm) | ATP + H2O + 4-hydroxy-atorvastatin-lactone / para-hydroxy-atorvastatin lactone -> pmet_4HATVLACteb | cytosol | - | ABCC2 or ABCB1 | -
conversion of 2-hydroxy-atorvastatin-lactone to its acid form in hepatocytes (No1) | H2O [cytosol] + 2-hydroxy-atorvastatin-lactone / ortho-hydroxy-atorvastatin lactone [cytosol] + 2.20109e-08 prot_Q15166 [extracellular] -> H+ [cytosol] + 2-hydroxy-atorvastatin-acid / ortho-hydroxy-atorvastatin acid [cytosol] | several | - | PON3 | -
efflux of 2-hydroxy-atorvastatin-acid into bile (arm) | ATP + H2O + 2-hydroxy-atorvastatin-acid / ortho-hydroxy-atorvastatin acid -> pmet_2HATVACIDteb | cytosol | - | ABCC2 or ABCB1 | -
efflux of 2-hydroxy-atorvastatin-lactone into bile (arm) | ATP + H2O + 2-hydroxy-atorvastatin-lactone / ortho-hydroxy-atorvastatin lactone -> pmet_2HATVLACteb | cytosol | - | ABCC2 or ABCB1 | -

Subsystem: Drug metabolism